Cardiolipin Biosynthesis CL(16:1(9Z)/16:0/18:2(9Z,12Z)/16:1(9Z)) (SMP0092979, PW094000)

Organism: Rattus norvegicus
Category: Metabolic

Description:
Cardiolipin (CL) is an important component of the inner mitochondrial membrane where it constitutes about 20% of the total lipid composition. It is essential for the optimal function of numerous enzymes that are involved in mitochondrial energy metabolism (Wikipedia). Cardiolipin biosynthesis occurs mainly in the mitochondria, but there also exists an alternative synthesis route for CDP-diacylglycerol that takes place in the endoplasmic reticulum. This second route may supplement this pathway. All membrane-localized enzymes are coloured dark green in the image. First, dihydroxyacetone phosphate (or glycerone phosphate) from glycolysis is used by the cytosolic enzyme glycerol-3-phosphate dehydrogenase [NAD(+)] to synthesize sn-glycerol 3-phosphate. Second, the mitochondrial outer membrane enzyme glycerol-3-phosphate acyltransferase esterifies an acyl-group to the sn-1 position of sn-glycerol 3-phosphate to form 1-acyl-sn-glycerol 3-phosphate (lysophosphatidic acid or LPA). Third, the enzyme 1-acyl-sn-glycerol-3-phosphate acyltransferase converts LPA into phosphatidic acid (PA or 1,2-diacyl-sn-glycerol 3-phosphate) by esterifying an acyl-group to the sn-2 position of the glycerol backbone. PA is then transferred to the inner mitochondrial membrane to continue cardiolipin synthesis. Fourth, magnesium-dependent phosphatidate cytidylyltransferase catalyzes the conversion of PA into CDP-diacylglycerol. Fifth, CDP-diacylglycerol--glycerol-3-phosphate 3-phosphatidyltransferase synthesizes phosphatidylglycerophosphate (PGP). Sixth, phosphatidylglycerophosphatase and protein-tyrosine phosphatase dephosphorylates PGP to form phosphatidylglycerol (PG). Last, cardiolipin synthase catalyzes the synthesis of cardiolipin by transferring a phosphatidyl group from a second CDP-diacylglycerol to PG. It requires a divalent metal cation cofactor.

Steps:
1. NADH + Dihydroxyacetone phosphate + Hydrogen Ion => NAD + Glycerol 3-phosphate; catalyst: Glycerol-3-phosphate dehydrogenase [NAD(+)], cytoplasmic (Gpd1l)
2. Palmitoleyl-CoA + Glycerol 3-phosphate => Coenzyme A + LPA(16:1(9Z)/0:0); catalyst: Glycerol-3-phosphate acyltransferase 2, mitochondrial (Gpat2)
3. LPA(16:1(9Z)/0:0) + Palmityl-CoA => Coenzyme A + PA(16:1(9Z)/16:0); catalyst: 1-acylglycerol-3-phosphate O-acyltransferase 1
4. Transport: PA(16:1(9Z)/16:0) [Mitochondrial Outer Membrane] => PA(16:1(9Z)/16:0) [Mitochondrial Inner Membrane]
5. Cytidine triphosphate + PA(16:1(9Z)/16:0) => CDP-DG(16:1(9Z)/16:0) + Pyrophosphate; catalyst: Phosphatidate cytidylyltransferase (Cds2); EC 2.7.7.41
6. CDP-DG(16:1(9Z)/16:0) + Glycerol 3-phosphate => Cytidine monophosphate + PGP(16:1(9Z)/16:0); catalyst: CDP-diacylglycerol--glycerol-3-phosphate 3-phosphatidyltransferase (Pgs1); EC 2.7.8.5
7. PGP(16:1(9Z)/16:0) + Water => PG(16:1(9Z)/16:0) + Phosphate; catalyst: Phosphatidylglycerophosphatase and protein-tyrosine phosphatase 1 (Ptpmt1)
8. PG(16:1(9Z)/16:0) + CDP-DG(18:2(9Z,12Z)/16:1(9Z)) => Cytidine monophosphate + CL(16:1(9Z)/16:0/18:2(9Z,12Z)/16:1(9Z)); catalyst: Cardiolipin synthase (CMP-forming) (Crls1)

Linked pathways:
Glycolysis via Dihydroxyacetone phosphate

Proteins:
Phosphatidate cytidylyltransferase (Cds2, G3V8W2); Phosphatidylglycerophosphatase and protein-tyrosine phosphatase 1 (Ptpmt1, G3V7B6); CDP-diacylglycerol--glycerol-3-phosphate 3-phosphatidyltransferase (Pgs1, D4A5W8); Cardiolipin synthase (CMP-forming) (Crls1, Q5U2V5); Glycerol-3-phosphate dehydrogenase [NAD(+)] (Gpd1l, D3ZAP9); Glycerol-3-phosphate acyltransferase 2, mitochondrial (Gpat2, D3ZI76); 1-acylglycerol-3-phosphate O-acyltransferase 1

Metabolites:
CDP-DG(16:1(9Z)/16:0); CDP-DG(18:2(9Z,12Z)/16:1(9Z)); CL(16:1(9Z)/16:0/18:2(9Z,12Z)/16:1(9Z)); Coenzyme A; Cytidine monophosphate; Cytidine triphosphate; Dihydroxyacetone phosphate; Glycerol 3-phosphate; Hydrogen Ion; LPA(16:1(9Z)/0:0); NAD; NADH; PA(16:1(9Z)/16:0); PG(16:1(9Z)/16:0); PGP(16:1(9Z)/16:0); Palmitoleyl-CoA; Palmityl-CoA; Phosphate; Pyrophosphate; Water